169435.91 (emmamglass/ProbioticsAndWomensHealth): Chloroalkane and chloroalkene degradation
Organism: Anaerotruncus colihominis
3 reactions and 10 genes.
The model file names no subsystems; reactions are grouped by the subsystem or pathway that their identifiers have in BiGG, VMH, KEGG or MetaCyc, so a group may be only a fragment of its pathway.
The model names genes by KEGG entries, such as caby:Cabys_569. These are probably homologs, not this organism's own genes.

reaction | equation | compartment | EC | gene rule | PMID
rxn14089_c: cis-3-Chloro-2-propene-1-ol:NAD+ oxidoreductase | cis-3-Chloro-2-propene-1-ol + NAD <=> cis-3-Chloroallyl aldehyde + NADH + H+ | cytosol | 1.1.1.1 | caby:Cabys_569 or bpw:WESB_2104 or bfr:BF1290 or vsc:VSVS12_03338 | -
rxn03681_c: acetaldehyde hydro-lyase | Ethyne + H2O => Acetaldehyde | cytosol | 4.2.1.112 | pace:A6070_04635 | -
rxn06926_c: Reduced Ferredoxin:Acetylene Oxidoreductase (Atp-Hydrolysing) | H2O + ATP + H+ + Ethyne + Reducedferredoxin <=> Ethylene + ADP + Phosphate + Oxidizedferredoxin | cytosol | 1.18.6.1 | bvr:BVIR_2017 or roc:HF520_04235 or seds:AAY24_16615 or mka:MK1416 or gpi:GPICK_01190 | -

Genes: caby:Cabys_569, bpw:WESB_2104, bfr:BF1290, vsc:VSVS12_03338, pace:A6070_04635, bvr:BVIR_2017, roc:HF520_04235, seds:AAY24_16615, mka:MK1416, gpi:GPICK_01190